1261067.4 (emmamglass/bacterialvaginosis_interactions): Aminobenzoate degradation
Organism: Gardnerella vaginalis JCP8151A
3 reactions and 3 genes.
The model file names no subsystems; reactions are grouped by the subsystem or pathway that their identifiers have in BiGG, VMH, KEGG or MetaCyc, so a group may be only a fragment of its pathway.
Identifiers like lagg:B0E33_10030 are KEGG genes, often of other species, which seem to stand in for this genome's matching genes.

reaction | equation | compartment | EC | gene rule | PMID
nitrosobenzene:NADP+ oxidoreductase | Nitrobenzol + NADPH + H+ ⇌ Nitrosobenzene + H2O + NADP | cytosol | 1.7.1.- | ag:AAK26512 | -
hydroxylaminobenzene:NADP+ oxidoreductase | NADPH + H+ + Nitrosobenzene ⇌ N-Hydroxyarylamine + NADP | cytosol | 1.7.1.- | ag:AAK26512 | -
Acylamide aminohydrolase | Benzamide + H2O → Benzoate + NH3 | cytosol | 3.5.1.4 | lagg:B0E33_10030 or vei:Veis_0353 | -

Genes: ag:AAK26512, lagg:B0E33_10030, vei:Veis_0353